Metabolite Repair in an organism or community that the file does not name
Subsystem of LF_bin_27_pep (JianfengLiu1/Biohydrogen_GEMs_iMeta), a genome-scale metabolic model of an organism or community that the file does not name. It holds 6 reactions and 1 gene.
The model file names no subsystems; reactions are grouped by the subsystem or pathway that their identifiers have in BiGG, VMH, KEGG or MetaCyc, so a group may be only a fragment of its pathway.

1. NADH hydratase (NADHHR)
   H2O + NADH -> (R)-NADHX  (cytosol)
   Genes: none (spontaneous)

2. NADHX epimerase (NADHXE)
   Adenosine 5'-(3-{5-[(2S)-5-carbamoyl-2-hydroxy-3,4-dihydropyridin-1-yl]-5-deoxy-?-D-ribofuranosyl} dihydrogen diphosphate) <-> (R)-NADHX  (cytosol)
   Genes: LF_bin_27_GM001603

3. NADHX dehydratase (NADHXD)
   ADP + Adenosine 5'-(3-{5-[(2S)-5-carbamoyl-2-hydroxy-3,4-dihydropyridin-1-yl]-5-deoxy-?-D-ribofuranosyl} dihydrogen diphosphate) -> AMP + H+ + NADH + Phosphate  (cytosol)
   Genes: LF_bin_27_GM001603

4. NADPH hydratase (NADPHHR)
   H2O + NADPH -> (R)-NADPHX  (cytosol)
   Genes: none (spontaneous)

5. NADPHX epimerase (NADPHXE)
   (R)-NADPHX <-> (S)-NADPHX  (cytosol)
   Genes: LF_bin_27_GM001603

6. NADPHX dehydratase (NADPHXD)
   ADP + (S)-NADPHX -> AMP + H+ + NADPH + Phosphate  (cytosol)
   Genes: LF_bin_27_GM001603